E. coli iJR904 (bioasp/meneco-pp): Anaplerotic Reactions
Organism: an organism or community that the file does not name
7 reactions.
The model file names no subsystems; reactions are grouped by the subsystem or pathway that their identifiers have in BiGG, VMH, KEGG or MetaCyc, so a group may be only a fragment of its pathway.

1. Isocitrate lyase (ICL), EC 4.1.3.1
   Isocitrate => Succinate + Glyoxylate  (cytosol)

2. Malate synthase (MALS), EC 2.3.3.9
   Acetyl-CoA + Glyoxylate + H2O => H+ + mal-L + Coenzyme A  (cytosol)

3. Malic enzyme (NAD) (ME1), EC 1.1.1.38, 1.1.1.39
   mal-L + Nicotinamide adenine dinucleotide => Pyruvate + CO2 + Nicotinamide adenine dinucleotide - reduced  (cytosol)

4. Inorganic diphosphatase (PPA), EC 3.6.1.1
   H2O + Diphosphate => H+ + 2 Phosphate  (cytosol)

5. Inorganic triphosphatase (PPA2), EC 3.6.1.25
   H2O + Inorganic triphosphate => H+ + Diphosphate + Phosphate  (cytosol)

6. Phosphoenolpyruvate carboxylase (PPC), EC 4.1.1.31
   CO2 + H2O + Phosphoenolpyruvate => H+ + Phosphate + Oxaloacetate  (cytosol)

7. Phosphoenolpyruvate carboxykinase (PPCK), EC 4.1.1.49
   ATP C10H12N5O13P3 + Oxaloacetate => CO2 + ADP C10H12N5O10P2 + Phosphoenolpyruvate  (cytosol)